SRR9220484.asm1 (Gibbons-Lab/2021_microbiome_course_data): Lysine metabolism
Organism: an organism or community that the file does not name
11 reactions and 11 genes.
The model file names no subsystems; reactions are grouped by the subsystem or pathway that their identifiers have in BiGG, VMH, KEGG or MetaCyc, so a group may be only a fragment of its pathway.

1. 5-aminopentanoate:2-oxoglutarate aminotransferase (APTNAT), EC 2.6.1.48
   5-Aminopentanoate + 2-Oxoglutarate ⇌ L-Glutamate + 5-Oxopentanoate  (cytosol)
   Genes: k141_30_8
   Rhea 10212, 10213; KEGG R02274; MetaNetX MNXR95904

2. Glutarate-semialdehyde:NAD+ oxidoreductase (OXPTNDH), EC 1.2.1.20
   H2O + NAD+ + 5-Oxopentanoate ⇌ Glutarate + 2 H+ + NADH  (cytosol)
   Genes: k141_30_7 or k141_47_161
   Rhea 12064, 12065; KEGG R02401; MetaNetX MNXR102248

3. Glutaryl-CoA synthetase (GLCOAS), EC 6.2.1.6
   ATP + CoA + Glutarate → ADP + Glutaryl-CoA mitochondria + Phosphate  (cytosol)
   Genes: k141_163_24
   Rhea 14169, 14170; KEGG R02402; MetaNetX MNXR100212

4. Glutaryl CoAdihydrolipoamide S succinyltransferase (GLCOASYNT), EC 2.3.1.61
   S-Glutaryldihydrolipoamide + CoA ⇌ Dihydrolipoamide + Glutaryl-CoA mitochondria  (cytosol)
   Genes: k141_163_21 or k141_163_22
   MetaNetX MNXR100213

5. Glutaryl-CoA dehydrogenase (citosol) (GLUTCOADHc), EC 1.3.8.6, 1.3.99.7
   FAD + Glutaryl-CoA mitochondria + H+ → Crotonoyl-CoA + CO2 + FADH2  (cytosol)
   Genes: k141_70_5
   Rhea 13389, 13390; KEGG R02487; MetaNetX MNXR100293

6. Glutarate hydroxylase (GLUTARH)
   2-Oxoglutarate + Glutarate + O2 → (S)-2-Hydroxyglutarate + CO2 + Succinate  (cytosol)
   Genes: k141_30_5

7. Lysine racemase (LYSRC), EC 5.1.1.5, 5.1.1.9
   L-Lysine ⇌ D-Lysine  (cytosol)
   Genes: k141_113_86
   Rhea 22864, 22865; KEGG R00460; MetaNetX MNXR101263

8. D Amino acid dehydrogenase (DLYSAD)
   FAD + H2O + D-Lysine → 6-Amino-2-oxohexanoate + FADH2 + Ammonium  (cytosol)
   Genes: k141_162_91

9. D Lysine2 oxoglutarate aminotransferase (DLYSOXGAT)
   2-Oxoglutarate + D-Lysine ⇌ 6-Amino-2-oxohexanoate + D-Glutamate  (cytosol)
   Genes: k141_113_85
   Rhea 30875, 30876; MetaNetX MNXR97506

10. D Lysinepyruvate aminotransferase (DLYSPYRAT)
   D-Lysine + Pyruvate ⇌ 6-Amino-2-oxohexanoate + D-Alanine  (cytosol)
   Genes: k141_113_85
   MetaNetX MNXR97507

11. 2 Oxoadipatelipoamde 2 oxidoreductase decarboxylating and acceptor succinylating (OXOADLR), EC 1.2.4.2
   2 Oxoadipate + H+ + Lipoamide → S-Glutaryldihydrolipoamide + CO2  (cytosol)
   Genes: k141_163_22
   MetaNetX MNXR102246

Genes: k141_30_8, k141_162_91, k141_113_85, k141_163_24, k141_163_21, k141_163_22, k141_30_5, k141_70_5, k141_113_86, k141_30_7, k141_47_161